# Cardiolipin Biosynthesis CL(i-12:0/i-17:0/i-13:0/i-24:0) (SMP0052821, PW053729)

Organism: Homo sapiens
Category: Disease

## Summary
Cardiolipin (CL) is an important component of the inner mitochondrial membrane where it constitutes about 20% of the total lipid composition. It is essential for the optimal function of numerous enzymes that are involved in mitochondrial energy metabolism. (Wikipedia) Cardiolipin biosynthesis occurs mainly in the mitochondria, but there also exists an alternative synthesis route for CDP-diacylglycerol that takes place in the endoplasmic reticulum. This second route may supplement this pathway. All membrane-localized enzymes are coloured dark green in the image. First, dihydroxyacetone phosphate (or glycerone phosphate) from glycolysis is used by the cytosolic enzyme glycerol-3-phosphate dehydrogenase [NAD(+)] to synthesize sn-glycerol 3-phosphate. Second, the mitochondrial outer membrane enzyme glycerol-3-phosphate acyltransferase esterifies an acyl-group to the sn-1 position of sn-glycerol 3-phosphate to form 1-acyl-sn-glycerol 3-phosphate (lysophosphatidic acid or LPA). Third, the enzyme 1-acyl-sn-glycerol-3-phosphate acyltransferase converts LPA into phosphatidic acid (PA or 1,2-diacyl-sn-glycerol 3-phosphate) by esterifying an acyl-group to the sn-2 position of the glycerol backbone. PA is then transferred to the inner mitochondrial membrane to continue cardiolipin synthesis. Fourth, magnesium-dependent phosphatidate cytidylyltransferase catalyzes the conversion of PA into CDP-diacylglycerol. Fifth, CDP-diacylglycerol--glycerol-3-phosphate 3-phosphatidyltransferase synthesizes phosphatidylglycerophosphate (PGP). Sixth, phosphatidylglycerophosphatase and protein-tyrosine phosphatase dephosphorylates PGP to form phosphatidylglycerol (PG). Last, cardiolipin synthase catalyzes the synthesis of cardiolipin by transferring a phosphatidyl group from a second CDP-diacylglycerol to PG. It requires a divalent metal cation cofactor. Newly synthesized cardiolipins undergo remodeling, a process carried out by the enzyme tafazzin. A mutated tafazzin gene disrupts this post-synthetic remodeling and causes Barth syndrome (BTHS), an X-linked human disease (PMID: 16973164). BTHS patients seem to lack acyl specificity and consequently, many potential cardiolipin species can exist (PMID: 16226238).

## Reactions and transport
1. NADH + Dihydroxyacetone phosphate + Hydrogen Ion => NAD + Glycerol 3-phosphate; catalysed by Glycerol-3-phosphate dehydrogenase [NAD(+)], cytoplasmic (GPD1)
2. Isododecanoyl-CoA + Glycerol 3-phosphate => Coenzyme A + LPA(i-12:0/0:0); catalysed by Glycerol-3-phosphate acyltransferase 1, mitochondrial (GPAM)
3. LPA(i-12:0/0:0) + Isoheptadecanoyl-CoA => Coenzyme A + PA(i-12:0/i-17:0); catalysed by 1-acyl-sn-glycerol-3-phosphate acyltransferase epsilon (AGPAT5)
4. Cytidine triphosphate + PA(i-12:0/i-17:0) => CDP-DG(i-12:0/i-17:0) + Pyrophosphate; catalysed by Phosphatidate cytidylyltransferase 2 (CDS2); EC 2.7.7.41
5. CDP-DG(i-12:0/i-17:0) + Glycerol 3-phosphate => Cytidine monophosphate + PGP(i-12:0/i-17:0); catalysed by CDP-diacylglycerol--glycerol-3-phosphate 3-phosphatidyltransferase, mitochondrial (PGS1); EC 2.7.8.5
6. PGP(i-12:0/i-17:0) + Water => PG(i-12:0/i-17:0) + Phosphate; catalysed by Phosphatidylglycerophosphatase and protein-tyrosine phosphatase 1 (PTPMT1)
7. CDP-DG(i-13:0/i-24:0) + PG(i-12:0/i-17:0) => Cytidine monophosphate + CL(i-12:0/i-17:0/i-13:0/i-24:0); catalysed by Cardiolipin synthase (CRLS1)

## Linked pathways
Glycolysis via Dihydroxyacetone phosphate

## Proteins
Phosphatidate cytidylyltransferase 2 (CDS2, O95674); Cardiolipin synthase (CRLS1, Q9UJA2); CDP-diacylglycerol--glycerol-3-phosphate 3-phosphatidyltransferase, mitochondrial (PGS1, Q32NB8); Glycerol-3-phosphate acyltransferase 1, mitochondrial (GPAM, Q9HCL2); Glycerol-3-phosphate dehydrogenase [NAD(+)], cytoplasmic (GPD1, P21695); Phosphatidylglycerophosphatase and protein-tyrosine phosphatase 1 (PTPMT1, Q8WUK0); 1-acyl-sn-glycerol-3-phosphate acyltransferase epsilon (AGPAT5, Q9NUQ2)

## Metabolites
CDP-DG(i-12:0/i-17:0); CDP-DG(i-13:0/i-24:0); CL(i-12:0/i-17:0/i-13:0/i-24:0); Coenzyme A; Cytidine monophosphate; Cytidine triphosphate; Dihydroxyacetone phosphate; Glycerol 3-phosphate; Hydrogen Ion; Isododecanoyl-CoA; Isoheptadecanoyl-CoA; LPA(i-12:0/0:0); NAD; NADH; PA(i-12:0/i-17:0); PG(i-12:0/i-17:0); PGP(i-12:0/i-17:0); Phosphate; Pyrophosphate; Water

## References
PMID 16678169, PMID 21173190, PMID 22409430, PMID 18238778, PMID 16460752, PMID 24549054, PMID 7772607, PMID 14702039, PMID 17974005